Unassigned in Lysinibacillus fusiformis ZB2
Subsystem of AGORA 1.03 Lysinibacillus fusiformis ZB2, a genome-scale metabolic model of Lysinibacillus fusiformis ZB2. It holds 6 reactions and 9 genes.

1. Propanoate:CoA ligase (AMP-forming) irreversible (r0318i)
   ATP + H+ + propionate → Propinol adenylate + Diphosphate  (cytosol)
   Genes: g.25748.CDS.2145

2. Propinol Adenylate:Coa Ligase (AMP-Forming) Ec:6.2.1.17 Ec:6.2.1.1 (r0220)
   Propinol adenylate + CoA ⇌ AMP + H+ + Propanoyl-CoA  (cytosol)
   Genes: g.25748.CDS.2145

3. D-Glyceraldehyde:NAD+ Oxidoreductase Ec:1.2.1.3 (r0392)
   D-Glyceraldehyde + H2O + NAD+ ⇌ D-glycerate + 2 H+ + NADH  (cytosol)
   Genes: g.25748.CDS.2137 or g.25748.CDS.3851 or g.25748.CDS.4018 or g.25748.CDS.3370 or g.25748.CDS.646

4. ATP:(R)-Glycerate 3-Phosphotransferase Ec:2.7.1.31 (r0339)
   ATP + D-glycerate → 3-Phospho-D-glycerate + ADP + H+  (cytosol)
   Genes: ((g.25748.CDS.3501)) or ((g.25748.CDS.3666))

5. Isocitrate:NADP+ Oxidoreductase (Decarboxylating) Ec:1.1.1.42 (r0422)
   Isocitrate + NADP+ ⇌ oxalatosuccinate(3-) + H+ + NADPH  (cytosol)
   Genes: g.25748.CDS.2050

6. Oxalosuccinate:NADP+ Oxidoreductase (Decarboxylating) Ec:1.1.1.42 (r0082)
   oxalatosuccinate(3-) + H+ → 2-Oxoglutarate + CO2  (cytosol)
   Genes: g.25748.CDS.2050

Genes: g.25748.CDS.2050, g.25748.CDS.2145, g.25748.CDS.3501, g.25748.CDS.3666, g.25748.CDS.2137, g.25748.CDS.3851, g.25748.CDS.4018, g.25748.CDS.3370, g.25748.CDS.646